Results_IEM_Recon3DStar (opencobra/COBRA.papers): genome-scale metabolic model of Homo sapiens
File Results_IEM_Recon3DStar.mat in the GitHub repository opencobra/COBRA.papers.

The model has 9854 reactions, 5046 metabolites and 2053 genes. Metabolites by compartment: cytosol 1384, d 1072, compartment u 1044, mitochondrion 536, peroxisome 247, endoplasmic reticulum 236, lysosome 219, Golgi apparatus 216, nucleus 91, mitochondrial intermembrane space 1.

Subsystems (reactions, genes):
- Transport, extracellular: 2227, 288
- Exchange/demand reaction: 1208, 3
- Transport: 1044, 0
- Exchange: 1044, 0
- Fatty acid oxidation: 673, 88
- Transport, mitochondrial: 389, 49
- Transport, endoplasmic reticular: 179, 13
- Nucleotide interconversion: 157, 111
- Glycerophospholipid metabolism: 150, 78
- Bile acid synthesis: 149, 53
- Transport, peroxisomal: 142, 10
- Miscellaneous: 140, 119
- Sphingolipid metabolism: 125, 112
- Cholesterol metabolism: 105, 32
- Tyrosine metabolism: 90, 54
- Transport, lysosomal: 89, 25
- Transport, golgi apparatus: 84, 10
- Sink: 83, 0
- Eicosanoid metabolism: 77, 32
- Keratan sulfate degradation: 75, 11
- Fatty acid synthesis: 74, 44
- Transport, nuclear: 67, 2
- Steroid metabolism: 61, 48
- Folate metabolism: 58, 14
- Inositol phosphate metabolism: 49, 56
- Glycine, serine, alanine, and threonine metabolism: 45, 28
- Valine, leucine, and isoleucine metabolism: 45, 41
- Blood group synthesis: 45, 11
- Chondroitin synthesis: 45, 41
- Tryptophan metabolism: 44, 44
- Vitamin A metabolism: 44, 28
- Chondroitin sulfate degradation: 44, 10
- Methionine and cysteine metabolism: 43, 33
- Glycolysis/gluconeogenesis: 42, 79
- Urea cycle: 40, 24
- Arginine and proline metabolism: 39, 33
- Pentose phosphate pathway: 39, 22
- Pyruvate metabolism: 32, 42
- Aminosugar metabolism: 31, 30
- Pyrimidine catabolism: 30, 25
- Purine catabolism: 30, 30
- Lysine metabolism: 27, 13
- Starch and sucrose metabolism: 27, 29
- Heparan sulfate degradation: 27, 6
- NAD metabolism: 26, 29
- Glycosphingolipid metabolism: 26, 26
- Phenylalanine metabolism: 25, 25
- Fructose and mannose metabolism: 23, 31
- Keratan sulfate synthesis: 22, 20
- Citric acid cycle: 20, 28
- Pyrimidine synthesis: 20, 16
- Androgen and estrogen synthesis and metabolism: 18, 39
- Tetrahydrobiopterin metabolism: 17, 9
- Arachidonic acid metabolism: 17, 8
- O-glycan metabolism: 16, 23
- Glutamate metabolism: 16, 16
- Glutathione metabolism: 16, 25
- Propanoate metabolism: 15, 43
- Heme synthesis: 15, 10
- Phosphatidylinositol phosphate metabolism: 15, 14
- Ubiquinone synthesis: 14, 4
- Purine synthesis: 14, 9
- Glyoxylate and dicarboxylate metabolism: 14, 29
- Histidine metabolism: 14, 20
- CoA synthesis: 14, 10
- Alanine and aspartate metabolism: 13, 14
- N-glycan degradation: 12, 11
- Biotin metabolism: 12, 2
- N-glycan synthesis: 12, 2
- Dietary fiber binding: 12, 0
- Vitamin D metabolism: 11, 2
- Galactose metabolism: 11, 16
- Vitamin B6 metabolism: 11, 4
- Beta-Alanine metabolism: 10, 15
- Oxidative phosphorylation: 10, 101
- Vitamin B2 metabolism: 9, 10
- Triacylglycerol synthesis: 9, 21
- Vitamin C metabolism: 9, 10
- Taurine and hypotaurine metabolism: 8, 6
- R group synthesis: 6, 0
- ROS detoxification: 6, 4
- Thiamine metabolism: 6, 2
- Hyaluronan metabolism: 5, 7
- Squalene and cholesterol synthesis: 5, 6
- Heme degradation: 4, 5
- C5-branched dibasic acid metabolism: 4, 3
- CoA catabolism: 4, 7
- Butanoate metabolism: 3, 9
- D-alanine metabolism: 3, 3
- Cytochrome metabolism: 3, 3
- Linoleate metabolism: 3, 3
- Nucleotide salvage pathway: 3, 2
- Leukotriene metabolism: 3, 9
- Vitamin E metabolism: 2, 0
- Hippurate metabolism: 2, 0
- Protein formation: 2, 0
- Vitamin B12 metabolism: 1, 0
- Alkaloid synthesis: 1, 1
- Limonene and pinene degradation: 1, 2
- Nucleotide sugar metabolism: 1, 1
- N-glycan metabolism: 1, 2
- Nucleotide metabolism: 1, 1

Biomass reaction Generic Human Biomass Reaction: 20.6508 H2O [cytosol] + 20.7045 ATP [cytosol] + 0.385872 L-Glutamate [cytosol] + 0.352607 L-Aspartate [cytosol] + 0.036117 GTP [cytosol] + 0.505626 L-Alanine [cytosol] + 0.279425 L-Asparagine [cytosol] + 0.046571 L-Cysteine [cytosol] + 0.325996 L-Glutamine [cytosol] + 0.538891 Glycine [cytosol] + 0.392525 L-Serine [cytosol] + 0.31269 L-Threonine [cytosol] + 0.592114 L-Lysine [cytosol] + 0.35926 L-Arginine [cytosol] + 0.153018 L-Methionine [cytosol] + 0.023315 Phosphatidylinositol (homo sapiens) [cytosol] + 0.039036 CTP [cytosol] + 0.154463 Phosphatidylcholine (homo sapiens) [cytosol] + 0.055374 Phosphatidylethanolamine (homo sapiens) [cytosol] + 0.020401 Chsterol c [cytosol] + 0.002914 Phosphatidylglycerol (homo sapiens) [cytosol] + 0.011658 Cardiolipin (homo sapiens) [cytosol] + 0.009898 DGTP [nucleus] + 0.009442 DCTP [nucleus] + 0.013183 DATP [nucleus] + 0.053446 UTP [cytosol] + 0.013091 DTTP [nucleus] + 0.275194 D-Glucose 6-phosphate [cytosol] + 0.126406 L-Histidine [cytosol] + 0.159671 L-Tyrosine [cytosol] + 0.286078 L-Isoleucine [cytosol] + 0.545544 L-Leucine [cytosol] + 0.013306 L-Tryptophan [cytosol] + 0.259466 L-Phenylalanine [cytosol] + 0.412484 L-Proline [cytosol] + 0.005829 Phosphatidylserine (homo sapiens) [cytosol] + 0.017486 Sphingomyelin (homo sapiens) [cytosol] + 0.352607 L-Valine [cytosol] => 20.6508 H+ [cytosol] + 20.6508 ADP [cytosol] + 20.6508 Phosphate [cytosol]

Biomass reaction Biomass maintenance reaction without replication precursors: 20.6508 H2O + 20.7045 ATP + 0.38587 L-Glutamate + 0.35261 L-Aspartate + 0.036117 GTP + 0.50563 L-Alanine + 0.27942 L-Asparagine + 0.046571 L-Cysteine + 0.326 L-Glutamine + 0.53889 Glycine + 0.39253 L-Serine + 0.31269 L-Threonine + 0.59211 L-Lysine + 0.35926 L-Arginine + 0.15302 L-Methionine + 0.023315 Phosphatidylinositol (homo sapiens) + 0.039036 CTP + 0.15446 Phosphatidylcholine (homo sapiens) + 0.055374 Phosphatidylethanolamine (homo sapiens) + 0.020401 Chsterol c + 0.002914 Phosphatidylglycerol (homo sapiens) + 0.011658 Cardiolipin (homo sapiens) + 0.053446 UTP + 0.27519 D-Glucose 6-phosphate + 0.12641 L-Histidine + 0.15967 L-Tyrosine + 0.28608 L-Isoleucine + 0.54554 L-Leucine + 0.013306 L-Tryptophan + 0.25947 L-Phenylalanine + 0.41248 L-Proline + 0.005829 Phosphatidylserine (homo sapiens) + 0.017486 Sphingomyelin (homo sapiens) + 0.35261 L-Valine => 20.6508 H+ + 20.6508 ADP + 20.6508 Phosphate